Propanoate metabolism in Fusobacterium periodonticum
Subsystem of 860.19 (emmamglass/PATHGENN), a genome-scale metabolic model of Fusobacterium periodonticum. It holds 6 reactions and 9 genes.
The model file names no subsystems; reactions are grouped by the subsystem or pathway that their identifiers have in BiGG, VMH, KEGG or MetaCyc, so a group may be only a fragment of its pathway.
Identifiers like fpei:C4N17_07375 are KEGG genes, often of other species, which seem to stand in for this genome's matching genes.

reaction | equation | compartment | EC | gene rule | PMID
Propane-1,3-diol:NAD+ 1-oxidoreductase | Propanal + NADH + H+ <=> Optal + NAD | cytosol | 1.1.1.1, 1.1.1.202 | fpei:C4N17_07375 | -
Acetoacetyl-CoA:acetate CoA-transferase | Acetate + Acetoacetyl-CoA <=> Acetyl-CoA + Acetoacetate | cytosol | 2.8.3.-, 2.8.3.8 | fpei:C4N17_12410 or fpei:C4N17_12415 | -
Lactoyl-CoA hydro-lyase | Lactoyl-CoA <=> Acrylyl-CoA + H2O | cytosol | 4.2.1.54 | meg:DKB62_04095 or cbn:CbC4_1682 | -
2-Oxobutanoate formate lyase | CoA + 2-Oxobutyrate <=> Propionyl-CoA + Formate | cytosol | 2.3.1.-, 2.3.1.54 | fpei:C4N17_04150 | -
PTAALT-RXN | Phosphate + Propionyl-CoA <=> CoA + Propionyl phosphate | cytosol | 2.3.1.-, 2.3.1.222, 2.3.1.8 | rtg:NCTC13098_06494 or fpd:CTM68_01265 | -
ATP:propanoate phosphotransferase | Propionate + ATP <=> Propionyl phosphate + ADP | cytosol | 2.7.2.1, 2.7.2.15 | fpei:C4N17_05695 | -

Genes: fpei:C4N17_07375, fpei:C4N17_12410, fpei:C4N17_12415, meg:DKB62_04095, cbn:CbC4_1682, fpei:C4N17_04150, fpei:C4N17_05695, rtg:NCTC13098_06494, fpd:CTM68_01265